One subsystem of GCA_029023785.1 (dienerlab/2026_strain_course), a genome-scale metabolic model of an organism or community that the file does not name: 29 reactions and 2 genes.

1. Succinyl-CoA:acetyl-CoA C-acyltransferase, EC 2.3.1.16, 2.3.1.9
   CoA + 3-Oxoadipyl-CoA => Acetyl-CoA + Succinyl-CoA  (cytosol)
   Genes: CP118955_1_1578

2. Acetyl-CoA:acetyl-CoA C-acetyltransferase, EC 2.3.1.16, 2.3.1.9
   2 Acetyl-CoA <=> CoA + Acetoacetyl-CoA  (cytosol)
   Genes: CP118955_1_1578

3. (R)-3-Hydroxybutanoyl-CoA:NADP+ oxidoreductase, EC 1.1.1.36
   H+ + NADPH + Acetoacetyl-CoA => NADP + (R)-3-Hydroxybutanoyl-CoA  (cytosol)
   Genes: CP118955_1_1675

4. (S)-3-Hydroxybutanoyl-CoA:NADP+ oxidoreductase, EC 1.1.1.36
   2 H+ + NADPH + Acetoacetyl-CoA => NADP + 3-Hydroxybutanoyl-CoA  (cytosol)
   Genes: CP118955_1_1675

5. 3_Hydroxybutyryl_CoA_reductase, EC 1.1.1.36
   NAD + M_3_Hydroxybutyryl_CoA <=> 2 H+ + NADH + Acetoacetyl-CoA  (cytosol)
   Genes: CP118955_1_1675

6. acetyl-CoA:propanoyl-CoA 2-C-acetyltransferase, EC 2.3.1.16, 2.3.1.9
   Acetyl-CoA + Propionyl-CoA <=> CoA + 2-Methylacetoacetyl-CoA  (cytosol)
   Genes: CP118955_1_1578

7. butanoyl-CoA:acetyl-CoA C-butanoyltransferase, EC 2.3.1.16, 2.3.1.9
   Acetyl-CoA + Butyryl-CoA <=> CoA + 3-Oxohexanoyl-CoA  (cytosol)
   Genes: CP118955_1_1578

8. (3R)-3-Hydroxyacyl-CoA:NADP+ oxidoreductase, EC 1.1.1.36
   H+ + NADPH + 3-Oxohexanoyl-CoA <=> NADP + (R)-Hydroxyhexanoyl-CoA  (cytosol)
   Genes: CP118955_1_1675

9. Octanoyl-CoA:acetyl-CoA C-acyltransferase, EC 2.3.1.16, 2.3.1.9
   Acetyl-CoA + Octanoyl-CoA <=> CoA + 3-Oxodecanoyl-CoA  (cytosol)
   Genes: CP118955_1_1578

10. (3R)-3-Hydroxyacyl-CoA:NADP+ oxidoreductase, EC 1.1.1.36
   H+ + NADPH + 3-Oxodecanoyl-CoA <=> NADP + (R)-Hydroxydecanoyl-CoA  (cytosol)
   Genes: CP118955_1_1675

11. myristoyl-CoA:acetylCoA C-myristoyltransferase, EC 2.3.1.16, 2.3.1.9
   Acetyl-CoA + Myristoyl-CoA <=> CoA + 3-Oxopalmitoyl-CoA  (cytosol)
   Genes: CP118955_1_1578

12. Decanoyl-CoA:acetyl-CoA C-acyltransferase, EC 2.3.1.16, 2.3.1.9
   Acetyl-CoA + Decanoyl-CoA <=> CoA + 3-Oxododecanoyl-CoA  (cytosol)
   Genes: CP118955_1_1578

13. (R)-Hydroxyacyl-CoA:NADP oxidoreductase, EC 1.1.1.36
   H+ + NADPH + 3-Oxododecanoyl-CoA <=> NADP + (R)-3-Hydroxydodecanoyl-CoA  (cytosol)
   Genes: CP118955_1_1675

14. Hexanoyl-CoA:acetyl-CoA C-acyltransferase, EC 2.3.1.16, 2.3.1.9
   Acetyl-CoA + Hexanoyl-CoA <=> CoA + 3-Oxooctanoyl-CoA  (cytosol)
   Genes: CP118955_1_1578

15. (3R)-3-Hydroxyacyl-CoA:NADP+ oxidoreductase, EC 1.1.1.36
   H+ + NADPH + 3-Oxooctanoyl-CoA <=> NADP + (R)-Hydroxyoctanoyl-CoA  (cytosol)
   Genes: CP118955_1_1675

16. rxn03796, EC 2.3.1.16, 2.3.1.9
   CoA + Benzoyl acetyl-CoA <=> H+ + Acetyl-CoA + Benzoyl-CoA  (cytosol)
   Genes: CP118955_1_1578

17. Acyl-CoA:acetyl-CoA C-acyltransferase, EC 2.3.1.16, 2.3.1.9
   Acetyl-CoA + Acyl-CoA <=> CoA + 3-Oxoacyl-CoA  (cytosol)
   Genes: CP118955_1_1578

18. (3R)-3-Hydroxyacyl-CoA:NADP+ oxidoreductase, EC 1.1.1.36
   NADP + (R)-3-Hydroxyacyl-CoA <=> H+ + NADPH + 3-Oxoacyl-CoA  (cytosol)
   Genes: CP118955_1_1675

19. Lauroyl-CoA:acetyl-CoA C-acyltransferase, EC 2.3.1.16, 2.3.1.9
   Acetyl-CoA + Lauroyl-CoA <=> CoA + 3-Oxotetradecanoyl-CoA  (cytosol)
   Genes: CP118955_1_1578

20. (3R)-3-Hydroxyacyl-CoA:NADP+ oxidoreductase, EC 1.1.1.36
   H+ + NADPH + 3-Oxotetradecanoyl-CoA <=> NADP + (R)-3-hydroxytetradecanoyl-coa  (cytosol)
   Genes: CP118955_1_1675

21. rxn07681, EC 2.3.1.16, 2.3.1.9
   Acetyl-CoA + OPC6-CoA <=> CoA + 3-Oxo-OPC8-CoA  (cytosol)
   Genes: CP118955_1_1578

22. rxn07685, EC 2.3.1.16, 2.3.1.9
   Acetyl-CoA + OPC4-CoA <=> CoA + 3-Oxo-OPC6-CoA  (cytosol)
   Genes: CP118955_1_1578

23. rxn07689, EC 2.3.1.16, 2.3.1.9
   Acetyl-CoA + (+)-7-Isojasmonic acid CoA <=> CoA + 3-Oxo-OPC4-CoA  (cytosol)
   Genes: CP118955_1_1578

24. rxn07727, EC 2.3.1.16, 2.3.1.9
   Acetyl-CoA + (4Z,7Z,10Z,13Z,16Z,19Z)-Docosahexaenoyl-CoA <=> CoA + (6Z,9Z,12Z,15Z,18Z,21Z)-3-Oxotetracosahexa-6,9,12,15,18,21-enoyl-CoA  (cytosol)
   Genes: CP118955_1_1578

25. rxn07743, EC 2.3.1.16, 2.3.1.9
   Acetyl-CoA + (4Z,7Z,10Z,13Z,16Z)-Docosapentaenoyl-CoA <=> CoA + (6Z,9Z,12Z,15Z,18Z)-3-Oxotetracosapenta-6,9,12,15,18-enoyl-CoA  (cytosol)
   Genes: CP118955_1_1578

26. 7-methyl-3-oxo-6-octenoyl-CoA:acetyl-CoA C-acyltransferase, EC 2.3.1.16, 2.3.1.9
   CoA + 7-Methyl-3-oxo-6-octenoyl-CoA <=> Acetyl-CoA + 5-Methylhex-4-enoyl-CoA  (cytosol)
   Genes: CP118955_1_1578

27. 3-methylcrotonyl-CoA:acetyl-CoA C-acyltransferase, EC 2.3.1.16, 2.3.1.9
   CoA + 5-Methyl-3-oxo-4-hexenoyl-CoA <=> H+ + Acetyl-CoA + Dimethylacryloyl-CoA  (cytosol)
   Genes: CP118955_1_1578

28. acetyl-CoA C-acyltransferase, putative / 3-ketoacyl-CoA thiolase, putative, EC 2.3.1.16, 2.3.1.9
   CoA + 3alpha,7alpha-Dihydroxy-5beta-24-oxocholestanoyl-CoA => Propionyl-CoA + Chenodeoxyglycocholoyl-CoA  (cytosol)
   Genes: CP118955_1_1578

29. 3-ketoacyl-CoA thiolase, EC 2.3.1.16, 2.3.1.9
   CoA + 3-Oxostearoyl-CoA => H+ + Acetyl-CoA + Palmitoyl-CoA  (cytosol)
   Genes: CP118955_1_1578

Genes: CP118955_1_1578, CP118955_1_1675

Subsystem: (R)- and (S)-3-hydroxybutanoate biosynthesis (engineered)